Methane metabolism in Methylocystis parvus
Subsystem of iMJC1_nov23 (hanepira/GSMM_iMJC1), a genome-scale metabolic model of Methylocystis parvus. It holds 7 reactions and 4 genes.
The model file names no subsystems; reactions are grouped by the subsystem or pathway that their identifiers have in BiGG, VMH, KEGG or MetaCyc, so a group may be only a fragment of its pathway.

1. 5,10-Methylenetetrahydromethanopterin:coenzyme-F420 oxidoreductase, EC 1.12.98.2, 1.5.98.1, 1.5.99.9
   H+ + Coenzyme F420 + 5,10-Methylenetetrahydromethanopterin <=> Reduced coenzyme F420 + 5,10-Methenyltetrahydromethanopterin  (cytosol_0)
   Genes: OGR47_02495 or OGR47_02495 or OGR47_04610 or OGR47_02495 or OGR47_02495 or OGR47_04610 or OGR47_02495 or OGR47_02495 or OGR47_04610

2. 5,10-Methenyltetrahydromethanopterin 10-hydrolase (decyclizing), EC 3.5.4.27
   H2O + 5,10-Methenyltetrahydromethanopterin <=> H+ + 5-Formyl-H4MPT  (cytosol_0)
   Genes: OGR47_00910

3. Formylmethanofuran 5 6 7 8 tetrahydromethanopterin 5 formyltransferase, EC 2.3.1.101
   Methanofuran + 5-Formyl-H4MPT => H+ + Formylmethanofuran + H4MPT  (cytosol_0)

4. formate_dehydrogenase, EC 1.17.1.10, 1.2.1.43
   NADP + Formate <=> NADPH + CO2  (cytosol_0)

5. ATP:D-fructose-6-phosphate 1-phosphotransferase, EC 2.7.1.11
   ATP + D-fructose-6-phosphate => ADP + H+ + D-fructose-1,6-bisphosphate  (cytosol_0)
   Genes: OGR47_17040

6. D-Fructose-1,6-bisphosphate 1-phosphohydrolase, EC 3.1.3.11
   H2O + D-fructose-1,6-bisphosphate => Phosphate + D-fructose-6-phosphate  (cytosol_0)

7. D fructose 1 6 bisphosphate D glyceraldehyde 3 phosphate lyase glycerone phosphate forming, EC 4.1.2.13
   D-fructose-1,6-bisphosphate <=> Glycerone-phosphate + Glyceraldehyde3-phosphate  (cytosol_0)